One subsystem of m1GEM (ssbio/Alveolar-Macrophage), a genome-scale metabolic model of Homo sapiens: 19 reactions and 12 genes.

1. ATP:pantothenate 4'-phosphotransferase, EC 2.7.1.33, 2.7.1.34
   ATP + pantetheine => ADP + H+ + phosphopantetheine  (mitochondria)
   Genes: PANK3 or PANK2
   Evidence: PMID 13163064, 15105273, 15659606

2. ATP:pantetheine-4'-phosphate adenylyltransferase, EC 2.7.7.3
   ATP + H+ + phosphopantetheine => dephospho-CoA + PPi  (mitochondria)
   Genes: COASY
   Evidence: PMID 11923312, 11994049, 13163064, 15893380

3. ATP:dephospho-CoA 3'-phosphotransferase, EC 2.7.1.24
   ATP + dephospho-CoA => ADP + CoA + H+  (mitochondria)
   Genes: COASY
   Evidence: PMID 11923312, 11994049, 13163064, 15893380

4. ATP:pantothenate 4'-phosphotransferase, EC 2.7.1.33
   (R)-4-phosphopantothenoyl-cysteine + ADP + H+ <=> ATP + N-pantothenoylcysteine  (mitochondria)
   Genes: PANK3 or PANK2
   Evidence: PMID 10625688, 13630913, 15105273, 15659606, 16040613

5. N-[(R)-4'-Phosphopantothenoyl]-L-cysteine carboxy-lyase, EC 4.1.1.36
   (R)-4-phosphopantothenoyl-cysteine + H+ => CO2 + phosphopantetheine  (mitochondria)
   Genes: PPCDC
   Evidence: PMID 11923312, 13630913, 15893380, 4459135, 6061681

6. MAR07731, EC 3.1.3.2
   CoA + H2O => dephospho-CoA + Pi  (lysosome)
   Genes: ACP2

7. ATP:dephospho-CoA 3'-phosphotransferase, EC 2.7.1.24
   ATP + dephospho-CoA => ADP + CoA + H+  (cytosol)
   Genes: COASY
   Evidence: PMID 11923312, 11994049, 13163064, 15893380

8. [Acyl-carrier-protein] 4'-pantetheine-phosphohydrolase, EC 3.1.4.14
   [ACP] + H2O => apo-[ACP] + H+ + phosphopantetheine  (cytosol)
   Evidence: PMID 220505, 5671058

9. CoA:apo-[acyl-carrier-protein] pantetheinephosphotransferase, EC 2.7.8.-
   apo-[ACP] + CoA => [ACP] + H+ + PAP  (cytosol)
   Genes: AASDHPPT
   Evidence: PMID 12815048, 4561013

10. N-[(R)-4'-Phosphopantothenoyl]-L-cysteine carboxy-lyase, EC 4.1.1.36
   (R)-4-phosphopantothenoyl-cysteine + H+ <=> CO2 + phosphopantetheine  (cytosol)
   Genes: PPCDC
   Evidence: PMID 11923312, 13630913, 15893380, 4459135, 6061681

11. ATP:pantetheine-4'-phosphate adenylyltransferase, EC 2.7.7.3
   ATP + H+ + phosphopantetheine => dephospho-CoA + PPi  (cytosol)
   Genes: COASY
   Evidence: PMID 11923312, 11994049, 13163064, 15893380

12. Dephospho-CoA nucleotidohydrolase, EC 3.6.1.9
   dephospho-CoA + H2O => AMP + 2 H+ + phosphopantetheine  (cytosol)
   Genes: ENPP3 or ENPP1
   Evidence: PMID 11579996, 11946484

13. pantetheine-4'-phosphate phosphohydrolase
   H2O + phosphopantetheine => pantetheine + Pi  (cytosol)
   Genes: PANK4

14. ATP:pantothenate 4'-phosphotransferase, EC 2.7.1.33, 2.7.1.34
   ATP + pantetheine => ADP + H+ + phosphopantetheine  (cytosol)
   Genes: PANK3 or PANK2
   Evidence: PMID 13163064, 15105273, 15659606

15. (R)-pantetheine amidohydrolase, EC 3.5.1.92
   H2O + pantetheine <=> cysteamine + pantothenate  (cytosol)
   Genes: VNN1 or VNN2
   Evidence: PMID 13163064

16. ATP:pantothenate 4'-phosphotransferase, EC 2.7.1.33
   ATP + pantothenate => ADP + D-4-phosphopantothenate + H+  (cytosol)
   Genes: PANK3 or PANK2
   Evidence: PMID 10625688, 11923312, 13630913, 15105273, 15659606, 15893380, 16040613, 17242360, 2995137, 2999132, 4337331, 7084227

17. (R)-4'-phosphopantothenate:L-cysteine ligase, EC 6.3.2.5
   CTP + cysteine + D-4-phosphopantothenate => (R)-4-phosphopantothenoyl-cysteine + CMP + H+ + PPi  (cytosol)
   Genes: PPCS
   Evidence: PMID 11923312, 12906824, 15893380

18. ATP:pantothenate 4'-phosphotransferase, EC 2.7.1.33
   (R)-4-phosphopantothenoyl-cysteine + ADP + H+ <=> ATP + N-pantothenoylcysteine  (cytosol)
   Genes: PANK3 or PANK2
   Evidence: PMID 10625688, 13630913, 15105273, 15659606, 16040613

19. Phosphopantothenate-Cysteine Ligase, EC 3.1.3.4
   ATP + cysteine + D-4-phosphopantothenate => (R)-4-phosphopantothenoyl-cysteine + AMP + H+ + PPi  (cytosol)
   Genes: PPCS

Genes: COASY, AASDHPPT, PANK3, PANK2, VNN1, VNN2, PPCS, PPCDC, ENPP3, ENPP1, ACP2, PANK4

Subsystem: Pantothenate and CoA metabolism